One subsystem of Lactobacillus kefiranofaciens subsp. kefirgranum DSM 10550 = JCM 8572 (Tjmoutinho/Lactobacillus), a genome-scale metabolic model of Lactobacillus kefiranofaciens subsp. kefirgranum DSM 10550 = JCM 8572: 94 reactions and 71 genes.
The model file names no subsystems; reactions are grouped by the subsystem or pathway that their identifiers have in BiGG, VMH, KEGG or MetaCyc, so a group may be only a fragment of its pathway.

reaction | equation | compartment | EC | gene rule | PMID
hydrogenase (ubiquinone-8: 2 protons) | 2 H+ [cytosol] + H2 [cytosol] + Ubiquinone-8 [cytosol] => 2 H+ [extracellular] + Ubiquinol-8 [cytosol] | several | 1.18.99.1 | 1423828_._4_._peg_._1940 | -
L-methionine R-oxide transport via ABC system | H2O [cytosol] + ATP [cytosol] + L-methionine R-oxide [extracellular] => ADP [cytosol] + Phosphate [cytosol] + H+ [cytosol] + L-methionine R-oxide [cytosol] | several | - | (1423828_._4_._peg_._1291 or 1423828_._4_._peg_._150 or 1423828_._4_._peg_._1649) and 1423828_._4_._peg_._1651 | -
Lead (Pb+2) ABC transporter | H2O [cytosol] + ATP [cytosol] + Pb [cytosol] => ADP [cytosol] + Phosphate [cytosol] + H+ [cytosol] + Pb [extracellular] | several | - | 1423828_._4_._peg_._1306 or 1423828_._4_._peg_._1879 or 1423828_._4_._peg_._449 or 1423828_._4_._peg_._499 or 1423828_._4_._peg_._500 or 1423828_._4_._peg_._501 | -
glycine transport in/out via proton symport | Glycine [extracellular] + H+ [extracellular] <=> Glycine [cytosol] + H+ [cytosol] | several | 2.A.3.1.- | 1423828_._4_._peg_._1978 or 1423828_._4_._peg_._599 | -
oligopeptide-transporting ATPase | H2O [cytosol] + ATP [cytosol] + L-alanylglycine [extracellular] => ADP [cytosol] + Phosphate [cytosol] + H+ [cytosol] + L-alanylglycine [cytosol] | several | 3.6.3.23, 3.A.1.5.- | (1423828_._4_._peg_._693 or 1423828_._4_._peg_._849) or (1423828_._4_._peg_._695 or 1423828_._4_._peg_._847) or (1423828_._4_._peg_._692 or 1423828_._4_._peg_._848) or (1423828_._4_._peg_._14 or 1423828_._4_._peg_._1828 or 1423828_._4_._peg_._1917 or 1423828_._4_._peg_._213 or 1423828_._4_._peg_._696 or 1423828_._4_._peg_._792 or 1423828_._4_._peg_._842 or 1423828_._4_._peg_._843 or 1423828_._4_._peg_._844) | -
Dipeptide transport via ABC system (ala-thr) | H2O [cytosol] + ATP [cytosol] + ala-L-Thr-L [extracellular] => ADP [cytosol] + Phosphate [cytosol] + H+ [cytosol] + ala-L-Thr-L [cytosol] | several | 3.A.1.5.- | (1423828_._4_._peg_._693 or 1423828_._4_._peg_._849) or (1423828_._4_._peg_._695 or 1423828_._4_._peg_._847) or (1423828_._4_._peg_._692 or 1423828_._4_._peg_._848) or (1423828_._4_._peg_._14 or 1423828_._4_._peg_._1828 or 1423828_._4_._peg_._1917 or 1423828_._4_._peg_._213 or 1423828_._4_._peg_._696 or 1423828_._4_._peg_._792 or 1423828_._4_._peg_._842 or 1423828_._4_._peg_._843 or 1423828_._4_._peg_._844) | -
Dipeptide transport via ABC system (ala-glu) | H2O [cytosol] + ATP [cytosol] + ala-L-glu-L [extracellular] => ADP [cytosol] + Phosphate [cytosol] + H+ [cytosol] + ala-L-glu-L [cytosol] | several | 3.A.1.5.- | (1423828_._4_._peg_._693 or 1423828_._4_._peg_._849) or (1423828_._4_._peg_._695 or 1423828_._4_._peg_._847) or (1423828_._4_._peg_._692 or 1423828_._4_._peg_._848) or (1423828_._4_._peg_._14 or 1423828_._4_._peg_._1828 or 1423828_._4_._peg_._1917 or 1423828_._4_._peg_._213 or 1423828_._4_._peg_._696 or 1423828_._4_._peg_._792 or 1423828_._4_._peg_._842 or 1423828_._4_._peg_._843 or 1423828_._4_._peg_._844) | -
salicin transport via PEP:Pyr PTS | Phosphoenolpyruvate [cytosol] + Salicin [extracellular] <=> Pyruvate [cytosol] + Salicin-6P [cytosol] | several | - | 1423828_._4_._peg_._1434 and 1423828_._4_._peg_._329 and 1423828_._4_._peg_._329 and 1423828_._4_._peg_._329 | -
D-glucosamine transport via PEP:Pyr PTS | Phosphoenolpyruvate [cytosol] + GLUM [extracellular] <=> Pyruvate [cytosol] + D-Glucosamine phosphate [cytosol] | several | - | 1423828_._4_._peg_._1434 | -
D-fructose transport via PEP:Pyr PTS | Phosphoenolpyruvate [cytosol] + D-Fructose [extracellular] <=> Pyruvate [cytosol] + D-fructose-1-phosphate [cytosol] | several | - | 1423828_._4_._peg_._1434 and 1423828_._4_._peg_._1804 and 1423828_._4_._peg_._1804 and 1423828_._4_._peg_._1804 | -
mannitol transport via PEP:Pyr PTS | Phosphoenolpyruvate [cytosol] + D-Mannitol [extracellular] <=> Pyruvate [cytosol] + D-mannitol-1-phosphate [cytosol] | several | - | 1423828_._4_._peg_._1434 | -
maltose transport via PEP:Pyr PTS | Phosphoenolpyruvate [cytosol] + Maltose [extracellular] <=> Pyruvate [cytosol] + maltose-6-phosphate [cytosol] | several | - | 1423828_._4_._peg_._1434 | -
sucrose transport via PEP:Pyr PTS | Phosphoenolpyruvate [cytosol] + Sucrose [extracellular] <=> Pyruvate [cytosol] + 6-Phosphosucrose [cytosol] | several | - | (1423828_._4_._peg_._1288 or 1423828_._4_._peg_._995) and (1423828_._4_._peg_._1288 or 1423828_._4_._peg_._995) and 1423828_._4_._peg_._1434 | -
Galactitol transport via PEP:Pyr PTS | Phosphoenolpyruvate [cytosol] + Dulcose [extracellular] <=> Pyruvate [cytosol] + Galactitol 1-phosphate [cytosol] | several | - | 1423828_._4_._peg_._1434 | -
N-Acetyl-D-glucosamine transport via PEP:Pyr PTS | Phosphoenolpyruvate [cytosol] + N-Acetyl-D-glucosamine [extracellular] <=> Pyruvate [cytosol] + N-Acetyl-D-glucosamine 6-phosphate [cytosol] | several | - | 1423828_._4_._peg_._1434 | -
arbutin transport via PEP:Pyr PTS | Phosphoenolpyruvate [cytosol] + Ursin [extracellular] <=> Pyruvate [cytosol] + Arbutin-6P [cytosol] | several | - | 1423828_._4_._peg_._1434 and 1423828_._4_._peg_._329 and 1423828_._4_._peg_._329 and 1423828_._4_._peg_._329 | -
D-sorbitol transport via PEP:Pyr PTS | Phosphoenolpyruvate [cytosol] + Sorbitol [extracellular] <=> Pyruvate [cytosol] + Sorbitol 6-phosphate [cytosol] | several | - | 1423828_._4_._peg_._1434 and 1423828_._4_._peg_._589 and 1423828_._4_._peg_._591 | -
D-mannose transport via PEP:Pyr PTS | Phosphoenolpyruvate [cytosol] + D-Mannose [extracellular] <=> Pyruvate [cytosol] + D-mannose-6-phosphate [cytosol] | several | - | (1423828_._4_._peg_._1982 or 1423828_._4_._peg_._926) or (1423828_._4_._peg_._1434 and 1423828_._4_._peg_._1983 and 1423828_._4_._peg_._1984 and 1423828_._4_._peg_._1984) | -
D-glucose transport via PEP:Pyr PTS | D-Glucose [extracellular] + Phosphoenolpyruvate [cytosol] <=> Pyruvate [cytosol] + D-glucose-6-phosphate [cytosol] | several | - | 1423828_._4_._peg_._1434 | -
trehalose transport via PEP:Pyr PTS | Phosphoenolpyruvate [cytosol] + TRHL [extracellular] <=> Pyruvate [cytosol] + Trehalose 6-phosphate [cytosol] | several | - | 1423828_._4_._peg_._1434 and 1423828_._4_._peg_._1856 and 1423828_._4_._peg_._1856 | -
cellobiose transport via PEP:Pyr PTS | Phosphoenolpyruvate [cytosol] + CELB [extracellular] <=> Pyruvate [cytosol] + cellobiose 6-phoshate [cytosol] | several | - | (1423828_._4_._peg_._1457 or 1423828_._4_._peg_._1626 or 1423828_._4_._peg_._1632 or 1423828_._4_._peg_._1633 or 1423828_._4_._peg_._2211 or 1423828_._4_._peg_._912 or 1423828_._4_._peg_._913) or 1423828_._4_._peg_._1623 | -
Cadmium-translocating P-type ATPase | H2O [cytosol] + ATP [cytosol] + Cd2+ [cytosol] => ADP [cytosol] + Phosphate [cytosol] + H+ [cytosol] + Cd2+ [extracellular] | several | 3.6.3.3, 3.6.3.46, 3.A.3.-.- | 1423828_._4_._peg_._1306 or 1423828_._4_._peg_._1879 or 1423828_._4_._peg_._449 or 1423828_._4_._peg_._499 or 1423828_._4_._peg_._500 or 1423828_._4_._peg_._501 | -
ATP phosphohydrolase (glycerol-3-phosphate-importing) | H2O [cytosol] + ATP [cytosol] + Glycerol-3-phosphate [extracellular] => ADP [cytosol] + Phosphate [cytosol] + H+ [cytosol] + Glycerol-3-phosphate [cytosol] | several | 3.6.3.20, 7.6.2.j | 1423828_._4_._peg_._194 or 1423828_._4_._peg_._192 | -
H2Ot5 | H2O [cytosol] => H2O [extracellular] | several | - | - | -
oligopeptide-transporting ATPase | H2O [cytosol] + ATP [cytosol] + Cys-Gly [extracellular] => ADP [cytosol] + Phosphate [cytosol] + H+ [cytosol] + Cys-Gly [cytosol] | several | 3.6.3.23, 3.A.1.5.- | (1423828_._4_._peg_._693 or 1423828_._4_._peg_._849) or (1423828_._4_._peg_._695 or 1423828_._4_._peg_._847) or (1423828_._4_._peg_._692 or 1423828_._4_._peg_._848) or (1423828_._4_._peg_._14 or 1423828_._4_._peg_._1828 or 1423828_._4_._peg_._1917 or 1423828_._4_._peg_._213 or 1423828_._4_._peg_._696 or 1423828_._4_._peg_._792 or 1423828_._4_._peg_._842 or 1423828_._4_._peg_._843 or 1423828_._4_._peg_._844) | -
oligopeptide-transporting ATPase | H2O [cytosol] + ATP [cytosol] + Gly-Met [extracellular] => ADP [cytosol] + Phosphate [cytosol] + H+ [cytosol] + Gly-Met [cytosol] | several | 3.6.3.23, 3.A.1.5.- | (1423828_._4_._peg_._693 or 1423828_._4_._peg_._849) or (1423828_._4_._peg_._695 or 1423828_._4_._peg_._847) or (1423828_._4_._peg_._692 or 1423828_._4_._peg_._848) or (1423828_._4_._peg_._14 or 1423828_._4_._peg_._1828 or 1423828_._4_._peg_._1917 or 1423828_._4_._peg_._213 or 1423828_._4_._peg_._696 or 1423828_._4_._peg_._792 or 1423828_._4_._peg_._842 or 1423828_._4_._peg_._843 or 1423828_._4_._peg_._844) | -
phosphate-transporting ATPase | H2O [cytosol] + ATP [cytosol] + Phosphate [extracellular] <=> ADP [cytosol] + 2 Phosphate [cytosol] + H+ [cytosol] | several | 3.6.3.27, 3.A.1.7.-, 7.3.2.1 | (1423828_._4_._peg_._1030 or 1423828_._4_._peg_._1031) and 1423828_._4_._peg_._1032 and 1423828_._4_._peg_._1033 and 1423828_._4_._peg_._1034 | -
nonpolar-amino-acid-transporting ATPase | H2O [cytosol] + ATP [cytosol] + L-Methionine [extracellular] => ADP [cytosol] + Phosphate [cytosol] + L-Methionine [cytosol] + H+ [cytosol] | several | 3.6.3.22 | (1423828_._4_._peg_._1291 or 1423828_._4_._peg_._150 or 1423828_._4_._peg_._1649) and 1423828_._4_._peg_._1651 | -
cytochrome oxidase bo3 (ubiquinol-8: 2.5 protons) | 0.5 O2 [cytosol] + 2.5 H+ [cytosol] + Ubiquinol-8 [cytosol] => H2O [cytosol] + 2.5 H+ [extracellular] + Ubiquinone-8 [cytosol] | several | - | 1423828_._4_._peg_._1939 and 1423828_._4_._peg_._1940 | -
zinc transport via ABC system | H2O [cytosol] + ATP [cytosol] + Zn2+ [extracellular] => ADP [cytosol] + Phosphate [cytosol] + Zn2+ [cytosol] + H+ [cytosol] | several | 3.A.1.15.-, 7.2.2.s | 1423828_._4_._peg_._1801 | -
oligopeptide-transporting ATPase | H2O [cytosol] + ATP [cytosol] + ala-L-asp-L [extracellular] => ADP [cytosol] + Phosphate [cytosol] + H+ [cytosol] + ala-L-asp-L [cytosol] | several | 3.6.3.23, 3.A.1.5.- | (1423828_._4_._peg_._693 or 1423828_._4_._peg_._849) or (1423828_._4_._peg_._695 or 1423828_._4_._peg_._847) or (1423828_._4_._peg_._692 or 1423828_._4_._peg_._848) or (1423828_._4_._peg_._14 or 1423828_._4_._peg_._1828 or 1423828_._4_._peg_._1917 or 1423828_._4_._peg_._213 or 1423828_._4_._peg_._696 or 1423828_._4_._peg_._792 or 1423828_._4_._peg_._842 or 1423828_._4_._peg_._843 or 1423828_._4_._peg_._844) | -
Gly-Phe ABC transporters | H2O [cytosol] + ATP [cytosol] + Gly-Phe [extracellular] => ADP [cytosol] + Phosphate [cytosol] + H+ [cytosol] + Gly-Phe [cytosol] | several | 3.A.1.5.- | (1423828_._4_._peg_._693 or 1423828_._4_._peg_._849) or (1423828_._4_._peg_._695 or 1423828_._4_._peg_._847) or (1423828_._4_._peg_._692 or 1423828_._4_._peg_._848) or (1423828_._4_._peg_._14 or 1423828_._4_._peg_._1828 or 1423828_._4_._peg_._1917 or 1423828_._4_._peg_._213 or 1423828_._4_._peg_._696 or 1423828_._4_._peg_._792 or 1423828_._4_._peg_._842 or 1423828_._4_._peg_._843 or 1423828_._4_._peg_._844) | -
D-serine transport via proton symport | H+ [extracellular] + D-Serine [extracellular] <=> H+ [cytosol] + D-Serine [cytosol] | several | 2.A.3.1.- | 1423828_._4_._peg_._1978 or 1423828_._4_._peg_._599 | -
4-aminobutyrate/glutamate antiport | L-Glutamate [extracellular] + GABA [cytosol] <=> L-Glutamate [cytosol] + GABA [extracellular] | several | - | 1423828_._4_._peg_._2166 | -
SERt2 | L-Serine [extracellular] + H+ [extracellular] <=> L-Serine [cytosol] + H+ [cytosol] | several | 2.A.42.-.- | 1423828_._4_._peg_._1978 or 1423828_._4_._peg_._599 | -
D-methionine transport via ABC system | H2O [cytosol] + ATP [cytosol] + D-Methionine [extracellular] => ADP [cytosol] + Phosphate [cytosol] + H+ [cytosol] + D-Methionine [cytosol] | several | 7.4.2.j | (1423828_._4_._peg_._1291 or 1423828_._4_._peg_._150 or 1423828_._4_._peg_._1649) and 1423828_._4_._peg_._1651 | -
Gly-Cys ABC transporters | H2O [cytosol] + ATP [cytosol] + Gly-Cys [extracellular] => ADP [cytosol] + Phosphate [cytosol] + H+ [cytosol] + Gly-Cys [cytosol] | several | 3.A.1.5.- | (1423828_._4_._peg_._693 or 1423828_._4_._peg_._849) or (1423828_._4_._peg_._695 or 1423828_._4_._peg_._847) or (1423828_._4_._peg_._692 or 1423828_._4_._peg_._848) or (1423828_._4_._peg_._14 or 1423828_._4_._peg_._1828 or 1423828_._4_._peg_._1917 or 1423828_._4_._peg_._213 or 1423828_._4_._peg_._696 or 1423828_._4_._peg_._792 or 1423828_._4_._peg_._842 or 1423828_._4_._peg_._843 or 1423828_._4_._peg_._844) | -
Xanthine ion-coupled transport | H+ [extracellular] + XAN [extracellular] <=> H+ [cytosol] + XAN [cytosol] | several | 2.A.40.-.- | 1423828_._4_._peg_._1146 | -
oligopeptide-transporting ATPase | H2O [cytosol] + ATP [cytosol] + Gly-Gln [extracellular] => ADP [cytosol] + Phosphate [cytosol] + H+ [cytosol] + Gly-Gln [cytosol] | several | 3.6.3.23, 3.A.1.5.- | (1423828_._4_._peg_._693 or 1423828_._4_._peg_._849) or (1423828_._4_._peg_._695 or 1423828_._4_._peg_._847) or (1423828_._4_._peg_._692 or 1423828_._4_._peg_._848) or (1423828_._4_._peg_._14 or 1423828_._4_._peg_._1828 or 1423828_._4_._peg_._1917 or 1423828_._4_._peg_._213 or 1423828_._4_._peg_._696 or 1423828_._4_._peg_._792 or 1423828_._4_._peg_._842 or 1423828_._4_._peg_._843 or 1423828_._4_._peg_._844) | -
riboflavin transport in via proton symport | H+ [extracellular] + Riboflavin [extracellular] <=> H+ [cytosol] + Riboflavin [cytosol] | several | - | 1423828_._4_._peg_._1711 | -
ATP phosphohydrolase (disaccharide-importing) | H2O [cytosol] + ATP [cytosol] + Amylotriose [extracellular] => ADP [cytosol] + Phosphate [cytosol] + H+ [cytosol] + Amylotriose [cytosol] | several | 3.6.3.18 | 1423828_._4_._peg_._2001 | -
D-alanine transport via proton symport | H+ [extracellular] + D-Alanine [extracellular] <=> H+ [cytosol] + D-Alanine [cytosol] | several | 2.A.3.1.- | (1423828_._4_._peg_._1978 or 1423828_._4_._peg_._599) or (1423828_._4_._peg_._1978 or 1423828_._4_._peg_._599) | -
Maltose-ABC transport | H2O [cytosol] + ATP [cytosol] + Maltose [extracellular] => ADP [cytosol] + Phosphate [cytosol] + H+ [cytosol] + Maltose [cytosol] | several | 3.6.3.18, 3.6.3.19, 3.A.1.1.- | 1423828_._4_._peg_._2001 | -
Gly-Try ABC transporters | H2O [cytosol] + ATP [cytosol] + Gly-Tyr [extracellular] => ADP [cytosol] + Phosphate [cytosol] + H+ [cytosol] + Gly-Tyr [cytosol] | several | 3.A.1.5.- | (1423828_._4_._peg_._693 or 1423828_._4_._peg_._849) or (1423828_._4_._peg_._695 or 1423828_._4_._peg_._847) or (1423828_._4_._peg_._692 or 1423828_._4_._peg_._848) or (1423828_._4_._peg_._14 or 1423828_._4_._peg_._1828 or 1423828_._4_._peg_._1917 or 1423828_._4_._peg_._213 or 1423828_._4_._peg_._696 or 1423828_._4_._peg_._792 or 1423828_._4_._peg_._842 or 1423828_._4_._peg_._843 or 1423828_._4_._peg_._844) | -
ATP phosphohydrolase (ferric-ion-transporting) | H2O [cytosol] + ATP [cytosol] + fe3 [extracellular] => ADP [cytosol] + Phosphate [cytosol] + H+ [cytosol] + fe3 [cytosol] | several | 3.6.3.30, 7.2.2.e | - | -
Proton sodium antiport | H+ [cytosol] + Na+ [extracellular] <=> H+ [extracellular] + Na+ [cytosol] | several | - | 1423828_._4_._peg_._1768 or 1423828_._4_._peg_._1768 | -
cobalt transport in/out via permease (no H+) | Co2+ [cytosol] <=> Co2+ [extracellular] | several | - | 1423828_._4_._peg_._189 | -
L-methionine S-oxide transport via ABC system | H2O [cytosol] + ATP [cytosol] + L-Methionine S-oxide [extracellular] => ADP [cytosol] + Phosphate [cytosol] + H+ [cytosol] + L-Methionine S-oxide [cytosol] | several | - | (1423828_._4_._peg_._1291 or 1423828_._4_._peg_._150 or 1423828_._4_._peg_._1649) and 1423828_._4_._peg_._1651 | -
Mercury (Hg+2) ABC transporter | H2O [cytosol] + ATP [cytosol] + Hg2+ [cytosol] => ADP [cytosol] + Phosphate [cytosol] + H+ [cytosol] + Hg2+ [extracellular] | several | - | 1423828_._4_._peg_._1306 or 1423828_._4_._peg_._1879 or 1423828_._4_._peg_._449 or 1423828_._4_._peg_._499 or 1423828_._4_._peg_._500 or 1423828_._4_._peg_._501 | -
oligopeptide-transporting ATPase | H2O [cytosol] + ATP [cytosol] + Ala-Leu [extracellular] => ADP [cytosol] + Phosphate [cytosol] + H+ [cytosol] + Ala-Leu [cytosol] | several | 3.6.3.23, 3.A.1.5.- | (1423828_._4_._peg_._693 or 1423828_._4_._peg_._849) or (1423828_._4_._peg_._695 or 1423828_._4_._peg_._847) or (1423828_._4_._peg_._692 or 1423828_._4_._peg_._848) or (1423828_._4_._peg_._14 or 1423828_._4_._peg_._1828 or 1423828_._4_._peg_._1917 or 1423828_._4_._peg_._213 or 1423828_._4_._peg_._696 or 1423828_._4_._peg_._792 or 1423828_._4_._peg_._842 or 1423828_._4_._peg_._843 or 1423828_._4_._peg_._844) | -
oligopeptide-transporting ATPase | H2O [cytosol] + ATP [cytosol] + gly-asp-L [extracellular] => ADP [cytosol] + Phosphate [cytosol] + H+ [cytosol] + gly-asp-L [cytosol] | several | 3.6.3.23 | (1423828_._4_._peg_._693 or 1423828_._4_._peg_._849) or (1423828_._4_._peg_._695 or 1423828_._4_._peg_._847) or (1423828_._4_._peg_._692 or 1423828_._4_._peg_._848) or (1423828_._4_._peg_._14 or 1423828_._4_._peg_._1828 or 1423828_._4_._peg_._1917 or 1423828_._4_._peg_._213 or 1423828_._4_._peg_._696 or 1423828_._4_._peg_._792 or 1423828_._4_._peg_._842 or 1423828_._4_._peg_._843 or 1423828_._4_._peg_._844) | -
cytochrome oxidase bd (menaquinol-8: 2 protons) | 0.5 O2 [cytosol] + 2 H+ [cytosol] + Menaquinol 8 [cytosol] => H2O [cytosol] + 2 H+ [extracellular] + Menaquinone 8 [cytosol] | several | - | 1423828_._4_._peg_._1940 or 1423828_._4_._peg_._1939 | -
Hypoxanthine ion-coupled transport | H+ [extracellular] + HYXN [extracellular] <=> H+ [cytosol] + HYXN [cytosol] | several | - | 1423828_._4_._peg_._2140 or 1423828_._4_._peg_._2143 | -
Dipeptide transport via ABC system (gly-pro-L) | H2O [cytosol] + ATP [cytosol] + gly-pro-L [extracellular] => ADP [cytosol] + Phosphate [cytosol] + H+ [cytosol] + gly-pro-L [cytosol] | several | 3.A.1.5.- | (1423828_._4_._peg_._693 or 1423828_._4_._peg_._849) or (1423828_._4_._peg_._695 or 1423828_._4_._peg_._847) or (1423828_._4_._peg_._692 or 1423828_._4_._peg_._848) or (1423828_._4_._peg_._14 or 1423828_._4_._peg_._1828 or 1423828_._4_._peg_._1917 or 1423828_._4_._peg_._213 or 1423828_._4_._peg_._696 or 1423828_._4_._peg_._792 or 1423828_._4_._peg_._842 or 1423828_._4_._peg_._843 or 1423828_._4_._peg_._844) | -
maltohexaose transport via ABC system | H2O [cytosol] + ATP [cytosol] + Maltohexaose [extracellular] => ADP [cytosol] + Phosphate [cytosol] + H+ [cytosol] + Maltohexaose [cytosol] | several | - | 1423828_._4_._peg_._2001 | -
Gly-Leu ABC transporters | H2O [cytosol] + ATP [cytosol] + Gly-Leu [extracellular] => ADP [cytosol] + Phosphate [cytosol] + H+ [cytosol] + Gly-Leu [cytosol] | several | 3.A.1.5.- | (1423828_._4_._peg_._693 or 1423828_._4_._peg_._849) or (1423828_._4_._peg_._695 or 1423828_._4_._peg_._847) or (1423828_._4_._peg_._692 or 1423828_._4_._peg_._848) or (1423828_._4_._peg_._14 or 1423828_._4_._peg_._1828 or 1423828_._4_._peg_._1917 or 1423828_._4_._peg_._213 or 1423828_._4_._peg_._696 or 1423828_._4_._peg_._792 or 1423828_._4_._peg_._842 or 1423828_._4_._peg_._843 or 1423828_._4_._peg_._844) | -
Biotin ABC transporter | H2O [cytosol] + ATP [cytosol] + BIOT [extracellular] => ADP [cytosol] + Phosphate [cytosol] + H+ [cytosol] + BIOT [cytosol] | several | - | 1423828_._4_._peg_._2206 | -
O2 transport via diffusion | O2 [extracellular] <=> O2 [cytosol] | several | - | - | -
Dipeptide transport via ABC system (gly-glu) | H2O [cytosol] + ATP [cytosol] + gly-glu-L [extracellular] => ADP [cytosol] + Phosphate [cytosol] + H+ [cytosol] + gly-glu-L [cytosol] | several | - | (1423828_._4_._peg_._693 or 1423828_._4_._peg_._849) or (1423828_._4_._peg_._695 or 1423828_._4_._peg_._847) or (1423828_._4_._peg_._692 or 1423828_._4_._peg_._848) or (1423828_._4_._peg_._14 or 1423828_._4_._peg_._1828 or 1423828_._4_._peg_._1917 or 1423828_._4_._peg_._213 or 1423828_._4_._peg_._696 or 1423828_._4_._peg_._792 or 1423828_._4_._peg_._842 or 1423828_._4_._peg_._843 or 1423828_._4_._peg_._844) | -
oligopeptide-transporting ATPase | H2O [cytosol] + ATP [cytosol] + Ala-Gln [extracellular] => ADP [cytosol] + Phosphate [cytosol] + H+ [cytosol] + Ala-Gln [cytosol] | several | 3.6.3.23, 3.A.1.5.- | (1423828_._4_._peg_._693 or 1423828_._4_._peg_._849) or (1423828_._4_._peg_._695 or 1423828_._4_._peg_._847) or (1423828_._4_._peg_._692 or 1423828_._4_._peg_._848) or (1423828_._4_._peg_._14 or 1423828_._4_._peg_._1828 or 1423828_._4_._peg_._1917 or 1423828_._4_._peg_._213 or 1423828_._4_._peg_._696 or 1423828_._4_._peg_._792 or 1423828_._4_._peg_._842 or 1423828_._4_._peg_._843 or 1423828_._4_._peg_._844) | -
Uracil permease | H+ [extracellular] + Uracil [extracellular] <=> H+ [cytosol] + Uracil [cytosol] | several | 2.A.40.-.- | 1423828_._4_._peg_._1506 | -
ATP phosphohydrolase (polar-amino-acid-importing) | H2O [cytosol] + ATP [cytosol] + L-Glutamine [extracellular] => ADP [cytosol] + Phosphate [cytosol] + L-Glutamine [cytosol] + H+ [cytosol] | several | 3.6.3.21, 7.4.2.1 | 1423828_._4_._peg_._1489 | -
Dipeptide transport via ABC system (met-ala) | H2O [cytosol] + ATP [cytosol] + met-L-ala-L [extracellular] => ADP [cytosol] + Phosphate [cytosol] + H+ [cytosol] + met-L-ala-L [cytosol] | several | 3.A.1.5.- | (1423828_._4_._peg_._693 or 1423828_._4_._peg_._849) or (1423828_._4_._peg_._695 or 1423828_._4_._peg_._847) or (1423828_._4_._peg_._692 or 1423828_._4_._peg_._848) or (1423828_._4_._peg_._14 or 1423828_._4_._peg_._1828 or 1423828_._4_._peg_._1917 or 1423828_._4_._peg_._213 or 1423828_._4_._peg_._696 or 1423828_._4_._peg_._792 or 1423828_._4_._peg_._842 or 1423828_._4_._peg_._843 or 1423828_._4_._peg_._844) | -
Dipeptide transport via ABC system (gly-asn) | H2O [cytosol] + ATP [cytosol] + gly-asn-L [extracellular] => ADP [cytosol] + Phosphate [cytosol] + H+ [cytosol] + gly-asn-L [cytosol] | several | 3.A.1.5.- | (1423828_._4_._peg_._693 or 1423828_._4_._peg_._849) or (1423828_._4_._peg_._695 or 1423828_._4_._peg_._847) or (1423828_._4_._peg_._692 or 1423828_._4_._peg_._848) or (1423828_._4_._peg_._14 or 1423828_._4_._peg_._1828 or 1423828_._4_._peg_._1917 or 1423828_._4_._peg_._213 or 1423828_._4_._peg_._696 or 1423828_._4_._peg_._792 or 1423828_._4_._peg_._842 or 1423828_._4_._peg_._843 or 1423828_._4_._peg_._844) | -
Potassium uptake | K+ [extracellular] <=> K+ [cytosol] | several | 1.A.1.-.- | 1423828_._4_._peg_._955 | -
oligopeptide-transporting ATPase | H2O [cytosol] + ATP [cytosol] + Ala-His [extracellular] => ADP [cytosol] + Phosphate [cytosol] + H+ [cytosol] + Ala-His [cytosol] | several | 3.6.3.23, 3.A.1.5.- | (1423828_._4_._peg_._693 or 1423828_._4_._peg_._849) or (1423828_._4_._peg_._695 or 1423828_._4_._peg_._847) or (1423828_._4_._peg_._692 or 1423828_._4_._peg_._848) or (1423828_._4_._peg_._14 or 1423828_._4_._peg_._1828 or 1423828_._4_._peg_._1917 or 1423828_._4_._peg_._213 or 1423828_._4_._peg_._696 or 1423828_._4_._peg_._792 or 1423828_._4_._peg_._842 or 1423828_._4_._peg_._843 or 1423828_._4_._peg_._844) | -
thiamine transport via ABC system | H2O [cytosol] + ATP [cytosol] + Thiamin [extracellular] => ADP [cytosol] + Phosphate [cytosol] + H+ [cytosol] + Thiamin [cytosol] | several | 7.6.2.p | 1423828_._4_._peg_._1388 and 1423828_._4_._peg_._1389 | -
CO2 transporter via diffusion | CO2 [extracellular] <=> CO2 [cytosol] | several | - | - | -
folate transport via proton simport | H+ [extracellular] + Folate [extracellular] => H+ [cytosol] + Folate [cytosol] | several | - | - | -
Octadecanoate transport via proton symport | H+ [extracellular] + ocdca [extracellular] => H+ [cytosol] + ocdca [cytosol] | several | - | - | -
calcium transport in/out via proton antiporter | Ca2+ [extracellular] + H+ [cytosol] => Ca2+ [cytosol] + H+ [extracellular] | several | 2.A.19.-.- | - | -
chlorideion transport out via diffusion | Cl- [extracellular] => Cl- [cytosol] | several | - | - | -
Cobinamide transport via ABC system | H2O [cytosol] + ATP [cytosol] + Cobinamide [extracellular] => ADP [cytosol] + Phosphate [cytosol] + H+ [cytosol] + Cobinamide [cytosol] | several | 7.6.2.g | - | -
L-tryptophan transport in via proton symport | L-Tryptophan [extracellular] + H+ [extracellular] => L-Tryptophan [cytosol] + H+ [cytosol] | several | 2.A.3.1.- | - | -
manganese transport in via proton symport | Mn2+ [extracellular] + H+ [extracellular] => Mn2+ [cytosol] + H+ [cytosol] | several | 2.A.55.-.- | - | -
Guanosine ion-coupled transport | H+ [extracellular] + Guanosine [extracellular] => H+ [cytosol] + Guanosine [cytosol] | several | - | - | -
CoA transporter | CoA [extracellular] => CoA [cytosol] | several | - | - | -
ATP phosphohydrolase (polar-amino-acid-importing) | H2O [cytosol] + ATP [cytosol] + L-Arginine [extracellular] => ADP [cytosol] + Phosphate [cytosol] + L-Arginine [cytosol] + H+ [cytosol] | several | 3.6.3.21, 3.A.1.3.- | - | -
L-valine transport in via proton symport | H+ [extracellular] + L-Valine [extracellular] => H+ [cytosol] + L-Valine [cytosol] | several | - | - | -
Transport of putrescine, extracellular | H+ [extracellular] + Putrescine [extracellular] => H+ [cytosol] + Putrescine [cytosol] | several | - | - | -
Heme transport via ABC system | H2O [cytosol] + ATP [cytosol] + Heme [extracellular] => ADP [cytosol] + Phosphate [cytosol] + Heme [cytosol] + H+ [cytosol] | several | - | - | -
Menaquinone transport | Menaquinone 7 [extracellular] => Menaquinone 7 [cytosol] | several | - | - | -
M-diaminopimelic acid ABC transport | H2O [cytosol] + ATP [cytosol] + meso-2,6-Diaminopimelate [extracellular] => ADP [cytosol] + Phosphate [cytosol] + H+ [cytosol] + meso-2,6-Diaminopimelate [cytosol] | several | 7.4.2.- | - | -
NADH dehydrogenase (demethylmenaquinone-8 & 2.8 protons) | NAD [cytosol] + 2.8 H+ [extracellular] + 2-Demethylmenaquinol 8 [cytosol] => NADH [cytosol] + 3.8 H+ [cytosol] + 2-Demethylmenaquinone 8 [cytosol] | several | 1.6.5.3 | - | -
nonpolar-amino-acid-transporting ATPase | H2O [cytosol] + ATP [cytosol] + L-Isoleucine [extracellular] => ADP [cytosol] + Phosphate [cytosol] + H+ [cytosol] + L-Isoleucine [cytosol] | several | 3.6.3.22 | - | -
spermidine transport via ABC system | H2O [cytosol] + ATP [cytosol] + Spermidine [extracellular] => ADP [cytosol] + Phosphate [cytosol] + H+ [cytosol] + Spermidine [cytosol] | several | 3.6.3.31 | - | -
sulfate transport in via proton symport | Sulfate [extracellular] + H+ [extracellular] => Sulfate [cytosol] + H+ [cytosol] | several | 2.A.53.-.- | - | -
L-lysine reversible transport via proton symport | L-Lysine [extracellular] + H+ [extracellular] => L-Lysine [cytosol] + H+ [cytosol] | several | - | - | -
ADNt2r | H+ [extracellular] + Adenosine [extracellular] => H+ [cytosol] + Adenosine [cytosol] | several | - | - | -
NADP transporter | NADP [extracellular] => NADP [cytosol] | several | - | - | -
Copper transport via ABC system | H2O [cytosol] + ATP [cytosol] + Cu2+ [extracellular] => ADP [cytosol] + Phosphate [cytosol] + Cu2+ [cytosol] + H+ [cytosol] | several | - | 1423828_._4_._peg_._1306 or 1423828_._4_._peg_._1879 or 1423828_._4_._peg_._449 or 1423828_._4_._peg_._499 or 1423828_._4_._peg_._500 or 1423828_._4_._peg_._501 | -
Copper-transporting ATPase | H2O [cytosol] + ATP [cytosol] + Cu2+ [cytosol] => ADP [cytosol] + Phosphate [cytosol] + Cu2+ [extracellular] + H+ [cytosol] | several | 3.6.3.-, 3.6.3.4, 3.A.3.-.- | 1423828_._4_._peg_._1306 or 1423828_._4_._peg_._1879 or 1423828_._4_._peg_._449 or 1423828_._4_._peg_._499 or 1423828_._4_._peg_._500 or 1423828_._4_._peg_._501 | -
Mg2+-importing ATPase | H2O [cytosol] + ATP [cytosol] + Mg [extracellular] => ADP [cytosol] + Phosphate [cytosol] + H+ [cytosol] + Mg [cytosol] | several | 3.6.3.2, 7.2.2.m | - | -
magnesium transport in/out via permease (no H+) | Mg [cytosol] <=> Mg [extracellular] | several | 1.A.35.-.- | 1423828_._4_._peg_._189 | -

Subsystem: Transport